Arabinogalactan biosynthesis - Mycobacterium - Streptomyces sp. CdTB01
KEGG pathway scx00572
Organism: Streptomyces sp. CdTB01 (Prokaryotes > Bacteria > Actinomycetota > Streptomyces)
Genes are placed on KEGG's reference pathway by orthology. The organism may not use every step.
Class: Metabolism > Glycan biosynthesis and metabolism

[Reactions]
Decaprenol phosphate + UDP-N-acetyl-D-glucosamine => GlcNAc-pyrophosphoryldecaprenol. UDP-N-acetyl-D-glucosamine + Decaprenol phosphate <=> UMP + GlcNAc-pyrophosphoryldecaprenol (R12075, EC 2.7.8.35). Catalysed by UDP-GlcNAc:undecaprenyl-phosphate/decaprenyl-phosphate GlcNAc-1-phosphate transferase: AS200_16665, AS200_22620.
GlcNAc-pyrophosphoryldecaprenol + dTDP-L-rhamnose => Rhamnosyl-N-acetyl-glucosaminyl-decaprenyl diphosphate. dTDP-L-rhamnose + GlcNAc-pyrophosphoryldecaprenol <=> dTDP + Rhamnosyl-N-acetyl-glucosaminyl-decaprenyl diphosphate (R12077, EC 2.4.1.289). Catalysed by N-acetylglucosaminyl-diphospho-decaprenol L-rhamnosyltransferase: AS200_08515.

[Other genes on the map]
AS200_30415: coagulation factor 5/8 type domain-containing protein [K16648; EC 2.4.2.-]
